One subsystem of 1309.331 (emmamglass/Bacterial_Pathogens_GENRE_Database), a genome-scale metabolic model of Streptococcus mutans: 9 reactions and 10 genes.
The model file names no subsystems; reactions are grouped by the subsystem or pathway that their identifiers have in BiGG, VMH, KEGG or MetaCyc, so a group may be only a fragment of its pathway.
The model names genes by KEGG entries, such as smu:SMU_1122. These are probably homologs, not this organism's own genes.

1. 5'-deoxy-5-fluorocytidine aminohydrolase, EC 3.5.4.5
   5'-Deoxy-5-fluorocytidine + H2O + H+ <=> Doxifluridine + NH3  (cytosol)
   Genes: smu:SMU_1122 or sagp:V193_04415

2. 6-Methylthiopurine 5'-Monophosphate Ribonucleotide:Diphosphate Phospho-D-Ribosyltransferase, EC 2.4.2.8
   6-Methylmercaptopurine + PRPP <=> 6-Methylthioinosine-5'-monophosphate + PPi + H+  (cytosol)
   Genes: smu:SMU_14

3. 6-Thioinosine 5'-Monophosphate:Diphosphate Phospho-D-Ribosyltransferase, EC 2.4.2.8
   Mercaptopurine + PRPP <=> 6-Thioinosine 5'-monophosphate + PPi + H+  (cytosol)
   Genes: smu:SMU_14

4. 6-thioinosine 5'-monophosphate:NAD+ oxidoreductase, EC 1.1.1.205
   6-Thioinosine 5'-monophosphate + H2O + NAD <=> 6-Thioxanthine 5'-monophosphate + NADH + H+  (cytosol)
   Genes: alm:AO498_04495 or smu:SMU_2157

5. 6-Thioxanthine 5'-Monophosphate:L-Glutamine Amido-Ligase (Amp-Forming), EC 6.3.5.2
   H2O + ATP + L-Glutamine + 6-Thioxanthine 5'-monophosphate <=> 6-Thioguanosine monophosphate + PPi + AMP + L-Glutamate + 3 H+  (cytosol)
   Genes: smut:SMUGS5_05460 or smu:SMU_1066

6. 6-Thioguanosine Monophosphate:Diphosphate Phospho-D-Ribosyltransferase, EC 2.4.2.8
   Thioguanine + PRPP <=> 6-Thioguanosine monophosphate + PPi + H+  (cytosol)
   Genes: smu:SMU_14

7. 5-fluorouridine:phosphate alpha-D-ribosyltransferase, EC 2.4.2.3
   5-FU + Ribose 1-phosphate => 5-Fluorouridine + Phosphate  (cytosol)
   Genes: spoa:EQM13_03920

8. ATP:5-fluorouridine 5'-phosphotransferase, EC 2.7.1.48
   ATP + 5-Fluorouridine <=> 5-Fluorouridine monophosphate + ADP + H+  (cytosol)
   Genes: smu:SMU_1386

9. ATP:5-fluorodeoxyuridine 5'-phosphotransferase, EC 2.7.1.21
   Floxuridine + ATP <=> 5-Fluorodeoxyuridine monophosphate + ADP + H+  (cytosol)
   Genes: smu:SMU_1086

Subsystem: Drug metabolism - other enzymes